One subsystem of Achromobacter xylosoxidans GCA_027529565.1 (cristalzucsd/Achromobacter_xylosoxidans), a genome-scale metabolic model of Achromobacter xylosoxidans: 16 reactions and 21 genes.
The model file names no subsystems; reactions are grouped by the subsystem or pathway that their identifiers have in BiGG, VMH, KEGG or MetaCyc, so a group may be only a fragment of its pathway.

1. 3-isopropylmalate dehydrogenase, EC 1.1.1.85
   NAD+ + 3-Carboxy-2-hydroxy-4-methylpentanoate → H+ + NADH + 3-Carboxy-4-methyl-2-oxopentanoate  (cytoplasm)
   Genes: G_MCZ8393438__46__1 or G_MCZ8392221__46__1

2. 2-Oxo-4-methyl-3-carboxypentanoate decarboxylation, EC 1.1.1.85
   H+ + 3-Carboxy-4-methyl-2-oxopentanoate → 4-Methyl-2-oxopentanoate + CO2  (cytoplasm)
   Genes: G_MCZ8393438__46__1

3. Leucine transaminase, EC 2.6.1.42, 2.6.1.6, 2.6.1.67
   4-Methyl-2-oxopentanoate + L-Glutamate ⇌ 2-Oxoglutarate + L-Leucine  (cytoplasm)
   Genes: G_MCZ8388914__46__1 or G_MCZ8393699__46__1

4. Isoleucine transaminase, EC 2.6.1.42
   2-Oxoglutarate + L-Isoleucine ⇌ L-Glutamate + (S)-3-Methyl-2-oxopentanoate  (cytoplasm)
   Genes: G_MCZ8388914__46__1 or G_MCZ8393699__46__1

5. Valine transaminase, EC 2.6.1.42, 2.6.1.6
   2-Oxoglutarate + L-Valine ⇌ L-Glutamate + 3-Methyl-2-oxobutanoate  (cytoplasm)
   Genes: G_MCZ8391054__46__1 or G_MCZ8388914__46__1 or G_MCZ8388914__46__1

6. 2-isopropylmalate synthase, EC 2.3.3.13
   Acetyl-CoA + 3-Methyl-2-oxobutanoate + H2O → H+ + 3-Carboxy-3-hydroxy-4-methylpentanoate + CoA  (cytoplasm)
   Genes: G_MCZ8392552__46__1 or G_MCZ8393917__46__1

7. 2-isopropylmalate hydratase, EC 4.2.1.33
   2-Isopropylmaleate + H2O ⇌ 3-Carboxy-3-hydroxy-4-methylpentanoate  (cytoplasm)
   Genes: (G_MCZ8390963__46__1 or G_MCZ8393436__46__1) and (G_MCZ8393437__46__1 or G_MCZ8390962__46__1)

8. Valine-pyruvate aminotransferase, EC 2.6.1.66
   3-Methyl-2-oxobutanoate + L-Alanine ⇌ L-Valine + Pyruvate  (cytoplasm)
   Genes: G_MCZ8393831__46__1

9. 2-aceto-2-hydroxybutanoate synthase, EC 2.2.1.6
   H+ + 2-Oxobutanoate + Pyruvate → (S)-2-Aceto-2-hydroxybutanoate + CO2  (cytoplasm)
   Genes: (G_MCZ8389009__46__1 or G_MCZ8389009__46__1) and G_MCZ8389010__46__1

10. Ketol-acid reductoisomerase (2-Acetolactate), EC 1.1.1.86
   H+ + (S)-2-Aceto-2-hydroxybutanoate + NADPH ⇌ NADP+ + (R)-2,3-Dihydroxy-3-methylpentanoate  (cytoplasm)
   Genes: G_MCZ8389011__46__1

11. Dihydroxy-acid dehydratase (2,3-dihydroxy-3-methylpentanoate), EC 4.2.1.9
   (R)-2,3-Dihydroxy-3-methylpentanoate → H2O + (S)-3-Methyl-2-oxopentanoate  (cytoplasm)
   Genes: G_MCZ8393615__46__1 or G_MCZ8389699__46__1 or G_MCZ8393919__46__1

12. Acetolactate synthase, EC 2.2.1.6
   H+ + 2 Pyruvate → (S)-2-Acetolactate + CO2  (cytoplasm)
   Genes: (G_MCZ8389009__46__1 or G_MCZ8389009__46__1) and G_MCZ8389010__46__1

13. Ketol-acid reductoisomerase (2,3-dihydroxy-3-methylbutanoate), EC 1.1.1.86, 1.1.1.383
   (R)-2,3-Dihydroxy-3-methylbutanoate + NADP+ ⇌ H+ + (S)-2-Acetolactate + NADPH  (cytoplasm)
   Genes: G_MCZ8389011__46__1

14. Dihydroxy-acid dehydratase (2,3-dihydroxy-3-methylbutanoate), EC 4.2.1.9
   (R)-2,3-Dihydroxy-3-methylbutanoate → 3-Methyl-2-oxobutanoate + H2O  (cytoplasm)
   Genes: G_MCZ8393615__46__1 or G_MCZ8389699__46__1 or G_MCZ8393919__46__1

15. 3-isopropylmalate dehydratase, EC 4.2.1.33
   3-Carboxy-2-hydroxy-4-methylpentanoate ⇌ 2-Isopropylmaleate + H2O  (cytoplasm)
   Genes: (G_MCZ8393436__46__1 or G_MCZ8390963__46__1) and (G_MCZ8393437__46__1 or G_MCZ8390962__46__1)

16. L-threonine deaminase, EC 4.3.1.19
   L-Threonine → Ammonium + 2-Oxobutanoate  (cytoplasm)
   Genes: G_MCZ8389017__46__1 or G_MCZ8389620__46__1 or G_MCZ8391498__46__1

Genes: G_MCZ8388914__46__1, G_MCZ8393699__46__1, G_MCZ8391054__46__1, G_MCZ8390963__46__1, G_MCZ8393436__46__1, G_MCZ8393437__46__1, G_MCZ8390962__46__1, G_MCZ8389009__46__1, G_MCZ8389010__46__1, G_MCZ8393615__46__1, G_MCZ8389699__46__1, G_MCZ8393919__46__1, G_MCZ8393438__46__1, G_MCZ8392221__46__1, G_MCZ8392552__46__1, G_MCZ8393917__46__1, G_MCZ8389017__46__1, G_MCZ8389620__46__1, G_MCZ8391498__46__1, G_MCZ8393831__46__1, G_MCZ8389011__46__1

Subsystem: Valine, leucine, and isoleucine metabolism